Alanine and aspartate metabolism in Staphylococcus aureus subsp aureus 21178
Subsystem of AGORA2 Staphylococcus aureus subsp aureus 21178, a genome-scale metabolic model of Staphylococcus aureus subsp aureus 21178, version 2.01. It holds 8 reactions and 8 genes.

- L-alanine + H2O + NAD+ → H+ + NADH + Ammonium + Pyruvate in the cytosol. L-alanine dehydrogenase (EC 1.4.1.1), encoded by 904724.3.191.peg or 904724.3.2482.peg.
- L-alanine ⇌ D-alanine in the cytosol. Alanine Racemase (EC 5.1.1.1), encoded by 904724.3.243.peg.
- 2 D-alanine + ATP → ADP + D-Alanyl-D-alanine + H+ + phosphate in the cytosol. D-alanine--D-alanine ligase (EC 6.3.2.4), no gene assigned.
- N(omega)-(L-Arginino)succinate ⇌ L-arginine + Fumarate in the cytosol. Argininosuccinate Lyase (EC 4.3.2.1), encoded by 904724.3.710_26.peg or 904724.3.791_25.peg.
- L-aspartate + ATP + L-citrulline → AMP + N(omega)-(L-Arginino)succinate + H+ + Diphosphate in the cytosol. Argininosuccinate Synthase (EC 6.3.4.5), encoded by 904724.3.711_23.peg.
- L-aspartate + ATP + L-glutamine + H2O → AMP + L-asparagine + L-glutamate + H+ + Diphosphate in the cytosol. Asparagine Synthase (Glutamine-Hydrolysing) (EC 6.3.5.4), no gene assigned.
- L-asparagine + H2O → L-aspartate + Ammonium in the cytosol. L-Asparagine Amidohydrolase / Cyanoamino Acid Metabolism / Nitrogen Metabolism Ec:3.5.1.1 Ec:3.5.1.38, encoded by 904724.3.151_15.peg.
- 2-Oxoglutarate + L-aspartate ⇌ L-glutamate + Oxaloacetate in the cytosol. Aspartate Transaminase (EC 2.6.1.1), encoded by 904724.3.1708.peg.

Genes: 904724.3.191.peg, 904724.3.2482.peg, 904724.3.243.peg, 904724.3.710_26.peg, 904724.3.791_25.peg, 904724.3.711_23.peg, 904724.3.1708.peg, 904724.3.151_15.peg